filtered-Reactions.tbl (DriesClose/Validation-PaRMMoSaHN), a genome-scale metabolic model of an organism or community that the file does not name: subsystems with one or two reactions (part 1 of 3)

glycolate and glyoxylate degradation I
- H+ + 2 Glyoxalate => CO2 + Tartronate semialdehyde in the cytosol. glyoxylate carboxy-lyase (dimerizing; tartronate-semialdehyde-forming) (EC 4.1.1.47), encoded by KMAKEL_08775 or KMAKEL_13665 or KMAKEL_18095.
- ATP + Glycerate => H+ + ADP + 2-Phospho-D-glycerate in the cytosol. ATP:(R)-glycerate 2-phosphotransferase (EC 2.7.1.31), encoded by KMAKEL_10725.

pyruvate decarboxylation to acetyl CoA
- Pyruvate + H+ + TPP => CO2 + 2-Hydroxyethyl-ThPP in the cytosol. pyruvate:thiamin diphosphate acetaldehydetransferase (decarboxylating) (EC 2.2.1.6, 4.1.3.18), encoded by KMAKEL_08775 or KMAKEL_13665 or KMAKEL_18095.

pyruvate fermentation to acetoin III
- Pyruvate + H+ + TPP => CO2 + 2-Hydroxyethyl-ThPP in the cytosol. pyruvate:thiamin diphosphate acetaldehydetransferase (decarboxylating) (EC 2.2.1.6, 4.1.3.18), encoded by KMAKEL_08775 or KMAKEL_13665 or KMAKEL_18095.

pyruvate fermentation to acetate VIII
- Pyruvate + H+ + TPP => CO2 + 2-Hydroxyethyl-ThPP in the cytosol. pyruvate:thiamin diphosphate acetaldehydetransferase (decarboxylating) (EC 2.2.1.6, 4.1.3.18), encoded by KMAKEL_08775 or KMAKEL_13665 or KMAKEL_18095.

acetaldehyde biosynthesis II
- Pyruvate + H+ + TPP => CO2 + 2-Hydroxyethyl-ThPP in the cytosol. pyruvate:thiamin diphosphate acetaldehydetransferase (decarboxylating) (EC 2.2.1.6, 4.1.3.18), encoded by KMAKEL_08775 or KMAKEL_13665 or KMAKEL_18095.

alkylnitronates degradation
- O2 + 2 2-Nitropropane => 2 H+ + 2 Nitrite + 2 Acetone in the cytosol. 2-Nitropropane:oxygen 2-oxidoreductase (EC 1.13.12.16, 1.13.11.32), encoded by KMAKEL_15255.

dipyrromethane cofactor biosynthesis
- H2O + 4 Porphobilinogen => 4 NH3 + Hydroxymethylbilane in the cytosol. porphobilinogen:(4-[2-carboxyethyl]-3-[carboxymethyl]pyrrol-2-yl)methyltransferase (hydrolysing) (EC 2.5.1.61, 4.3.1.8), encoded by KMAKEL_00625.

oleandomycin activation/inactivation
- H2O + ATP => H+ + ADP + Phosphate in the cytosol. ATP phosphohydrolase (protein-secreting) (EC 7.1.2.2, 3.6.3.14), encoded by ((KMAKEL_06600 or KMAKEL_11590) and (KMAKEL_06610 or KMAKEL_09005 or KMAKEL_11580)) or KMAKEL_01480 or KMAKEL_03635 or KMAKEL_10610 or KMAKEL_11385 or KMAKEL_12490 or KMAKEL_14280 or KMAKEL_17835 or KMAKEL_17950 or KMAKEL_19670 or KMAKEL_21460.
- H2O [cytosol] + ATP [cytosol] + Puromycin [cytosol] => H+ [cytosol] + ADP [cytosol] + Phosphate [cytosol] + Puromycin [extracellular space]. xenobiotic-transporting ATPase (EC 7.6.2.2, 3.6.3.44), encoded by KMAKEL_03635 or KMAKEL_10605 or KMAKEL_10610 or KMAKEL_14275 or KMAKEL_14280 or KMAKEL_17835 or KMAKEL_19670.

NA-F0F1ATPSYN
- H2O + ATP => H+ + ADP + Phosphate in the cytosol. ATP phosphohydrolase (protein-secreting) (EC 7.1.2.2, 3.6.3.14), encoded by ((KMAKEL_06600 or KMAKEL_11590) and (KMAKEL_06610 or KMAKEL_09005 or KMAKEL_11580)) or KMAKEL_01480 or KMAKEL_03635 or KMAKEL_10610 or KMAKEL_11385 or KMAKEL_12490 or KMAKEL_14280 or KMAKEL_17835 or KMAKEL_17950 or KMAKEL_19670 or KMAKEL_21460.
- H+ [cytosol] + ADP [cytosol] + Phosphate [cytosol] + 4 Na+ [extracellular space] => H2O [cytosol] + ATP [cytosol] + 4 Na+ [cytosol]. Na+ F1FO ATP synthase (EC 7.2.2.1, 3.6.3.15), encoded by (KMAKEL_06600 or KMAKEL_11590) and (KMAKEL_06610 or KMAKEL_11580).

PWY2B4Q-9
- H2O + ATP => H+ + ADP + Phosphate in the cytosol. ATP phosphohydrolase (protein-secreting) (EC 7.1.2.2, 3.6.3.14), encoded by ((KMAKEL_06600 or KMAKEL_11590) and (KMAKEL_06610 or KMAKEL_09005 or KMAKEL_11580)) or KMAKEL_01480 or KMAKEL_03635 or KMAKEL_10610 or KMAKEL_11385 or KMAKEL_12490 or KMAKEL_14280 or KMAKEL_17835 or KMAKEL_17950 or KMAKEL_19670 or KMAKEL_21460.

PWY-8421
- H2O + ATP => H+ + ADP + Phosphate in the cytosol. ATP phosphohydrolase (protein-secreting) (EC 7.1.2.2, 3.6.3.14), encoded by ((KMAKEL_06600 or KMAKEL_11590) and (KMAKEL_06610 or KMAKEL_09005 or KMAKEL_11580)) or KMAKEL_01480 or KMAKEL_03635 or KMAKEL_10610 or KMAKEL_11385 or KMAKEL_12490 or KMAKEL_14280 or KMAKEL_17835 or KMAKEL_17950 or KMAKEL_19670 or KMAKEL_21460.

PWY-8422
- H2O + ATP => H+ + ADP + Phosphate in the cytosol. ATP phosphohydrolase (protein-secreting) (EC 7.1.2.2, 3.6.3.14), encoded by ((KMAKEL_06600 or KMAKEL_11590) and (KMAKEL_06610 or KMAKEL_09005 or KMAKEL_11580)) or KMAKEL_01480 or KMAKEL_03635 or KMAKEL_10610 or KMAKEL_11385 or KMAKEL_12490 or KMAKEL_14280 or KMAKEL_17835 or KMAKEL_17950 or KMAKEL_19670 or KMAKEL_21460.

PWY-8423
- H2O + ATP => H+ + ADP + Phosphate in the cytosol. ATP phosphohydrolase (protein-secreting) (EC 7.1.2.2, 3.6.3.14), encoded by ((KMAKEL_06600 or KMAKEL_11590) and (KMAKEL_06610 or KMAKEL_09005 or KMAKEL_11580)) or KMAKEL_01480 or KMAKEL_03635 or KMAKEL_10610 or KMAKEL_11385 or KMAKEL_12490 or KMAKEL_14280 or KMAKEL_17835 or KMAKEL_17950 or KMAKEL_19670 or KMAKEL_21460.

arsenate detoxification I
- H2O + ATP => H+ + ADP + Phosphate in the cytosol. ATP phosphohydrolase (protein-secreting) (EC 7.1.2.2, 3.6.3.14), encoded by ((KMAKEL_06600 or KMAKEL_11590) and (KMAKEL_06610 or KMAKEL_09005 or KMAKEL_11580)) or KMAKEL_01480 or KMAKEL_03635 or KMAKEL_10610 or KMAKEL_11385 or KMAKEL_12490 or KMAKEL_14280 or KMAKEL_17835 or KMAKEL_17950 or KMAKEL_19670 or KMAKEL_21460.
- H2O [cytosol] + ATP [cytosol] + Phosphate [extracellular space] => H+ [cytosol] + ADP [cytosol] + 2 Phosphate [cytosol]. phosphate-transporting ATPase (EC 3.6.3.27, 3.A.1.7.-, 7.3.2.1), encoded by KMAKEL_05075 or KMAKEL_11385 or KMAKEL_15705 or KMAKEL_18150.

PI-ABC-TRANS
- H2O + ATP => H+ + ADP + Phosphate in the cytosol. ATP phosphohydrolase (protein-secreting) (EC 7.1.2.2, 3.6.3.14), encoded by ((KMAKEL_06600 or KMAKEL_11590) and (KMAKEL_06610 or KMAKEL_09005 or KMAKEL_11580)) or KMAKEL_01480 or KMAKEL_03635 or KMAKEL_10610 or KMAKEL_11385 or KMAKEL_12490 or KMAKEL_14280 or KMAKEL_17835 or KMAKEL_17950 or KMAKEL_19670 or KMAKEL_21460.
- H2O [cytosol] + ATP [cytosol] + Phosphate [extracellular space] => H+ [cytosol] + ADP [cytosol] + 2 Phosphate [cytosol]. phosphate-transporting ATPase (EC 3.6.3.27, 3.A.1.7.-, 7.3.2.1), encoded by KMAKEL_05075 or KMAKEL_11385 or KMAKEL_15705 or KMAKEL_18150.

L-glutamate biosynthesis IV
- NAD + 2 L-Glutamate <=> H+ + NADH + 2-Oxoglutarate + L-Glutamine in the cytosol. L-glutamate:NAD+ oxidoreductase (transaminating) (EC 1.4.1.14), encoded by (KMAKEL_01165 or KMAKEL_16200) and KMAKEL_01170.

NAD salvage pathway III (to nicotinamide riboside)
- H2O + NAD => 2 H+ + AMP + Nicotinamide ribonucleotide in the cytosol. NAD+ phosphohydrolase (EC 3.6.1.23, 3.6.1.9, 3.6.1.19), encoded by KMAKEL_02115 or KMAKEL_02120.
- H2O + Deamido-NAD => 2 H+ + AMP + Nicotinate ribonucleotide in the cytosol. Deamino-NAD+ nucleotidohydrolase (EC 3.6.1.23, 3.6.1.9, 3.6.1.19), encoded by KMAKEL_02115 or KMAKEL_02120.

L-glutamine degradation II
- H+ + 2-Oxoglutarate + L-Glutamine + NADPH => 2 L-Glutamate + NADP in the cytosol. L-Glutamate:NADP+ oxidoreductase (transaminating) (EC 1.4.1.13, 2.6.1.53), encoded by (KMAKEL_01165 or KMAKEL_16200) and KMAKEL_01170.

polyphosphate metabolism
- ATP + PPi <=> ADP + Triphosphate in the cytosol. polyphosphate kinase (EC 2.7.4.1), encoded by KMAKEL_01605 or KMAKEL_03235.
- ATP + Phosphate => ADP + PPi in the cytosol. polyphosphate kinase (EC 2.7.4.1), encoded by KMAKEL_01605 or KMAKEL_03235.

guadinomine B biosynthesis
- CO2 + H2O + NH3 + 2 ATP => 3 H+ + 2 ADP + Phosphate + Carbamoylphosphate in the cytosol. Carbon-dioxide:ammonia ligase (ADP-forming,carbamate-phosphorylating) (EC 6.3.4.16, 2.7.2.5), encoded by KMAKEL_05115 or KMAKEL_11735 or KMAKEL_12710.

flavin biosynthesis IV (mammalian)
- Riboflavin + ATP => H+ + ADP + FMN in the cytosol. ATP:riboflavin 5'-phosphotransferase (EC 2.7.1.26), encoded by KMAKEL_01545.
- ATP + FMN <=> PPi + FAD in the cytosol. ATP:FMN adenylyltransferase (EC 2.7.7.2), encoded by KMAKEL_01545.

ethylene biosynthesis I (plants)
- H2O + ATP + L-Methionine => H+ + Phosphate + PPi + S-Adenosyl-L-methionine in the cytosol. ATP:L-methionine S-adenosyltransferase (EC 2.5.1.6, 2.4.2.13), encoded by KMAKEL_04180 or KMAKEL_07945 or KMAKEL_16490.
- H2O + ATP + Selenomethionine => H+ + Phosphate + PPi + Se-Adenosylselenomethionine in the cytosol. ATP:L-selenomethione S-adenosyltransferase (EC 2.5.1.6, 2.4.2.13), encoded by KMAKEL_04180 or KMAKEL_07945 or KMAKEL_16490.

L-methionine degradation I (to L-homocysteine)
- H2O + ATP + L-Methionine => H+ + Phosphate + PPi + S-Adenosyl-L-methionine in the cytosol. ATP:L-methionine S-adenosyltransferase (EC 2.5.1.6, 2.4.2.13), encoded by KMAKEL_04180 or KMAKEL_07945 or KMAKEL_16490.
- H2O + ATP + Selenomethionine => H+ + Phosphate + PPi + Se-Adenosylselenomethionine in the cytosol. ATP:L-selenomethione S-adenosyltransferase (EC 2.5.1.6, 2.4.2.13), encoded by KMAKEL_04180 or KMAKEL_07945 or KMAKEL_16490.

S-adenosyl-L-methionine cycle II
- H2O + ATP + L-Methionine => H+ + Phosphate + PPi + S-Adenosyl-L-methionine in the cytosol. ATP:L-methionine S-adenosyltransferase (EC 2.5.1.6, 2.4.2.13), encoded by KMAKEL_04180 or KMAKEL_07945 or KMAKEL_16490.
- H2O + ATP + Selenomethionine => H+ + Phosphate + PPi + Se-Adenosylselenomethionine in the cytosol. ATP:L-selenomethione S-adenosyltransferase (EC 2.5.1.6, 2.4.2.13), encoded by KMAKEL_04180 or KMAKEL_07945 or KMAKEL_16490.

2'-deoxymugineic acid phytosiderophore biosynthesis
- H2O + ATP + L-Methionine => H+ + Phosphate + PPi + S-Adenosyl-L-methionine in the cytosol. ATP:L-methionine S-adenosyltransferase (EC 2.5.1.6, 2.4.2.13), encoded by KMAKEL_04180 or KMAKEL_07945 or KMAKEL_16490.
- H2O + ATP + Selenomethionine => H+ + Phosphate + PPi + Se-Adenosylselenomethionine in the cytosol. ATP:L-selenomethione S-adenosyltransferase (EC 2.5.1.6, 2.4.2.13), encoded by KMAKEL_04180 or KMAKEL_07945 or KMAKEL_16490.

S-adenosyl-L-methionine salvage I
- H2O + ATP + L-Methionine => H+ + Phosphate + PPi + S-Adenosyl-L-methionine in the cytosol. ATP:L-methionine S-adenosyltransferase (EC 2.5.1.6, 2.4.2.13), encoded by KMAKEL_04180 or KMAKEL_07945 or KMAKEL_16490.
- H2O + ATP + Selenomethionine => H+ + Phosphate + PPi + Se-Adenosylselenomethionine in the cytosol. ATP:L-selenomethione S-adenosyltransferase (EC 2.5.1.6, 2.4.2.13), encoded by KMAKEL_04180 or KMAKEL_07945 or KMAKEL_16490.

S-adenosyl-L-methionine biosynthesis
- H2O + ATP + L-Methionine => H+ + Phosphate + PPi + S-Adenosyl-L-methionine in the cytosol. ATP:L-methionine S-adenosyltransferase (EC 2.5.1.6, 2.4.2.13), encoded by KMAKEL_04180 or KMAKEL_07945 or KMAKEL_16490.
- H2O + ATP + Selenomethionine => H+ + Phosphate + PPi + Se-Adenosylselenomethionine in the cytosol. ATP:L-selenomethione S-adenosyltransferase (EC 2.5.1.6, 2.4.2.13), encoded by KMAKEL_04180 or KMAKEL_07945 or KMAKEL_16490.

PWY-6151-GS
- H2O + ATP + L-Methionine => H+ + Phosphate + PPi + S-Adenosyl-L-methionine in the cytosol. ATP:L-methionine S-adenosyltransferase (EC 2.5.1.6, 2.4.2.13), encoded by KMAKEL_04180 or KMAKEL_07945 or KMAKEL_16490.
- H2O + ATP + Selenomethionine => H+ + Phosphate + PPi + Se-Adenosylselenomethionine in the cytosol. ATP:L-selenomethione S-adenosyltransferase (EC 2.5.1.6, 2.4.2.13), encoded by KMAKEL_04180 or KMAKEL_07945 or KMAKEL_16490.

acetyl-CoA biosynthesis II (NADP-dependent pyruvate dehydrogenase)
- Pyruvate + NADP + CoA => CO2 + NADPH + Acetyl-CoA in the cytosol. pyruvate:NADP+ 2-oxidoreductase (CoA-acetylating) (EC 1.2.1.51), encoded by KMAKEL_18850.

reductive monocarboxylic acid cycle
- Pyruvate + CoA => Acetyl-CoA + Formate in the cytosol. Acetyl-CoA:formate C-acetyltransferase (EC 2.3.1.54), encoded by KMAKEL_19000.
- CoA + 2-Oxobutyrate => Formate + Propionyl-CoA in the cytosol. propanoyl-CoA:formate C-propanoyltransferase (EC 2.3.1.54), encoded by KMAKEL_19000.

L-carnitine degradation III
- NAD + L-Malate => CO2 + Pyruvate + NADH in the cytosol. (S)-malate:NAD+ oxidoreductase (decarboxylating) (EC 1.1.1.38), encoded by KMAKEL_03275.
- H+ + Oxaloacetate => CO2 + Pyruvate in the cytosol. oxaloacetate carboxy-lyase (pyruvate-forming) (EC 1.1.1.38), encoded by KMAKEL_21530 or KMAKEL_03275.

L-malate degradation II
- NAD + L-Malate => CO2 + Pyruvate + NADH in the cytosol. (S)-malate:NAD+ oxidoreductase (decarboxylating) (EC 1.1.1.38), encoded by KMAKEL_03275.
- H+ + Oxaloacetate => CO2 + Pyruvate in the cytosol. oxaloacetate carboxy-lyase (pyruvate-forming) (EC 1.1.1.38), encoded by KMAKEL_21530 or KMAKEL_03275.

hypoglycin biosynthesis
- L-Serine => Pyruvate + NH3 in the cytosol. L-serine ammonia-lyase (EC 4.3.1.17, 4.2.1.13), encoded by KMAKEL_13710 and KMAKEL_13715.
- L-Threonine => NH3 + 2-Oxobutyrate in the cytosol. L-threonine ammonia-lyase (2-oxobutanoate-forming) (EC 4.3.1.19, 4.2.1.16), encoded by KMAKEL_00405.

2-aminoethylphosphonate degradation I
- NAD + CoA + Acetaldehyde <=> H+ + NADH + Acetyl-CoA in the cytosol. acetaldehyde:NAD+ oxidoreductase (CoA-acetylating) (EC 1.2.1.10), encoded by KMAKEL_11665.
- NAD + CoA + Butanal <=> H+ + NADH + Butyryl-CoA in the cytosol. butanal:NAD+ oxidoreductase (CoA-acylating) (EC 1.2.1.57), encoded by KMAKEL_11665.

2-hydroxypenta-2,4-dienoate degradation
- NAD + CoA + Acetaldehyde <=> H+ + NADH + Acetyl-CoA in the cytosol. acetaldehyde:NAD+ oxidoreductase (CoA-acetylating) (EC 1.2.1.10), encoded by KMAKEL_11665.
- NAD + CoA + Butanal <=> H+ + NADH + Butyryl-CoA in the cytosol. butanal:NAD+ oxidoreductase (CoA-acylating) (EC 1.2.1.57), encoded by KMAKEL_11665.

L-threonine degradation IV
- NAD + CoA + Acetaldehyde <=> H+ + NADH + Acetyl-CoA in the cytosol. acetaldehyde:NAD+ oxidoreductase (CoA-acetylating) (EC 1.2.1.10), encoded by KMAKEL_11665.
- NAD + CoA + Butanal <=> H+ + NADH + Butyryl-CoA in the cytosol. butanal:NAD+ oxidoreductase (CoA-acylating) (EC 1.2.1.57), encoded by KMAKEL_11665.

triethylamine degradation
- NAD + CoA + Acetaldehyde <=> H+ + NADH + Acetyl-CoA in the cytosol. acetaldehyde:NAD+ oxidoreductase (CoA-acetylating) (EC 1.2.1.10), encoded by KMAKEL_11665.
- NAD + CoA + Butanal <=> H+ + NADH + Butyryl-CoA in the cytosol. butanal:NAD+ oxidoreductase (CoA-acylating) (EC 1.2.1.57), encoded by KMAKEL_11665.

2-deoxy-D-ribose degradation I
- NAD + CoA + Acetaldehyde <=> H+ + NADH + Acetyl-CoA in the cytosol. acetaldehyde:NAD+ oxidoreductase (CoA-acetylating) (EC 1.2.1.10), encoded by KMAKEL_11665.
- NAD + CoA + Butanal <=> H+ + NADH + Butyryl-CoA in the cytosol. butanal:NAD+ oxidoreductase (CoA-acylating) (EC 1.2.1.57), encoded by KMAKEL_11665.

sulfoacetaldehyde degradation IV
- NAD + CoA + Acetaldehyde <=> H+ + NADH + Acetyl-CoA in the cytosol. acetaldehyde:NAD+ oxidoreductase (CoA-acetylating) (EC 1.2.1.10), encoded by KMAKEL_11665.
- NAD + CoA + Butanal <=> H+ + NADH + Butyryl-CoA in the cytosol. butanal:NAD+ oxidoreductase (CoA-acylating) (EC 1.2.1.57), encoded by KMAKEL_11665.

methanogenesis from acetate
- Phosphate + Acetyl-CoA <=> CoA + Acetylphosphate in the cytosol. acetyl-CoA:phosphate acetyltransferase (EC 2.3.1.8), encoded by KMAKEL_00480.
- ATP + Acetate <=> ADP + Acetylphosphate in the cytosol. ATP:acetate phosphotransferase (EC 2.7.2.1), encoded by KMAKEL_00475.

L-lysine fermentation to acetate and butanoate
- Phosphate + Acetyl-CoA <=> CoA + Acetylphosphate in the cytosol. acetyl-CoA:phosphate acetyltransferase (EC 2.3.1.8), encoded by KMAKEL_00480.
- ATP + Acetate <=> ADP + Acetylphosphate in the cytosol. ATP:acetate phosphotransferase (EC 2.7.2.1), encoded by KMAKEL_00475.

acetate and ATP formation from acetyl-CoA I
- Phosphate + Acetyl-CoA <=> CoA + Acetylphosphate in the cytosol. acetyl-CoA:phosphate acetyltransferase (EC 2.3.1.8), encoded by KMAKEL_00480.
- ATP + Acetate <=> ADP + Acetylphosphate in the cytosol. ATP:acetate phosphotransferase (EC 2.7.2.1), encoded by KMAKEL_00475.

pyruvate fermentation to acetate II
- Phosphate + Acetyl-CoA <=> CoA + Acetylphosphate in the cytosol. acetyl-CoA:phosphate acetyltransferase (EC 2.3.1.8), encoded by KMAKEL_00480.
- ATP + Acetate <=> ADP + Acetylphosphate in the cytosol. ATP:acetate phosphotransferase (EC 2.7.2.1), encoded by KMAKEL_00475.

lactate fermentation to acetate, CO2 and hydrogen (Desulfovibrionales)
- Phosphate + Acetyl-CoA <=> CoA + Acetylphosphate in the cytosol. acetyl-CoA:phosphate acetyltransferase (EC 2.3.1.8), encoded by KMAKEL_00480.
- ATP + Acetate <=> ADP + Acetylphosphate in the cytosol. ATP:acetate phosphotransferase (EC 2.7.2.1), encoded by KMAKEL_00475.

sulfoacetaldehyde degradation I
- Phosphate + Acetyl-CoA <=> CoA + Acetylphosphate in the cytosol. acetyl-CoA:phosphate acetyltransferase (EC 2.3.1.8), encoded by KMAKEL_00480.
- Phosphate + Sulfoacetaldehyde => Acetylphosphate + Sulfite in the cytosol. acetyl-phosphate:sulfite S-acetyltransferase (acyl-phosphate hydrolysing, 2-oxoethyl-forming) (EC 2.3.3.15, 4.4.1.12), encoded by KMAKEL_08775 or KMAKEL_13665 or KMAKEL_18095.

sulfolactate degradation II
- Phosphate + Acetyl-CoA <=> CoA + Acetylphosphate in the cytosol. acetyl-CoA:phosphate acetyltransferase (EC 2.3.1.8), encoded by KMAKEL_00480.
- Phosphate + Sulfoacetaldehyde => Acetylphosphate + Sulfite in the cytosol. acetyl-phosphate:sulfite S-acetyltransferase (acyl-phosphate hydrolysing, 2-oxoethyl-forming) (EC 2.3.3.15, 4.4.1.12), encoded by KMAKEL_08775 or KMAKEL_13665 or KMAKEL_18095.

L-alanine degradation II (to D-lactate)
- H2O + NAD + L-Glutamate <=> H+ + NH3 + NADH + 2-Oxoglutarate in the cytosol. L-Glutamate:NAD+ oxidoreductase (deaminating) (EC 1.4.1.2), encoded by KMAKEL_18005.

L-glutamate degradation I
- H2O + NAD + L-Glutamate <=> H+ + NH3 + NADH + 2-Oxoglutarate in the cytosol. L-Glutamate:NAD+ oxidoreductase (deaminating) (EC 1.4.1.2), encoded by KMAKEL_18005.

L-glutamate biosynthesis II
- H2O + NAD + L-Glutamate <=> H+ + NH3 + NADH + 2-Oxoglutarate in the cytosol. L-Glutamate:NAD+ oxidoreductase (deaminating) (EC 1.4.1.2), encoded by KMAKEL_18005.
- H2O + L-Glutamate + NADP <=> H+ + NH3 + 2-Oxoglutarate + NADPH in the cytosol. L-Glutamate:NADP+ oxidoreductase (deaminating) (EC 1.4.1.4), encoded by (KMAKEL_01165 or KMAKEL_16200) and KMAKEL_01170.

L-glutamate degradation X
- H2O + NAD + L-Glutamate <=> H+ + NH3 + NADH + 2-Oxoglutarate in the cytosol. L-Glutamate:NAD+ oxidoreductase (deaminating) (EC 1.4.1.2), encoded by KMAKEL_18005.
- H2O + L-Glutamate + NADP <=> H+ + NH3 + 2-Oxoglutarate + NADPH in the cytosol. L-Glutamate:NADP+ oxidoreductase (deaminating) (EC 1.4.1.4), encoded by (KMAKEL_01165 or KMAKEL_16200) and KMAKEL_01170.

ethene biosynthesis IV (engineered)
- H2O + NAD + L-Glutamate <=> H+ + NH3 + NADH + 2-Oxoglutarate in the cytosol. L-Glutamate:NAD+ oxidoreductase (deaminating) (EC 1.4.1.2), encoded by KMAKEL_18005.

L-glutamate biosynthesis III
- H2O + L-Glutamate + NADP <=> H+ + NH3 + 2-Oxoglutarate + NADPH in the cytosol. L-Glutamate:NADP+ oxidoreductase (deaminating) (EC 1.4.1.4), encoded by (KMAKEL_01165 or KMAKEL_16200) and KMAKEL_01170.

5-oxo-L-proline metabolism
- 2 H2O + ATP + 5-Oxoproline => H+ + ADP + Phosphate + L-Glutamate in the cytosol. 5-oxo-L-proline amidohydrolase (ATP-hydrolysing) (EC 3.5.2.9), encoded by KMAKEL_01425.

ammonia assimilation cycle III
- H2O + L-Glutamine => NH3 + L-Glutamate in the cytosol. L-Glutamine amidohydrolase (EC 3.5.1.38, 3.5.1.2), encoded by KMAKEL_18050.
- H2O + D-Glutamine => NH3 + D-Glutamate in the cytosol. D-Glutamine amidohydrolase (EC 3.5.1.38, 3.5.1.2), encoded by KMAKEL_18050.

L-glutamine degradation I
- H2O + L-Glutamine => NH3 + L-Glutamate in the cytosol. L-Glutamine amidohydrolase (EC 3.5.1.38, 3.5.1.2), encoded by KMAKEL_18050.
- H2O + D-Glutamine => NH3 + D-Glutamate in the cytosol. D-Glutamine amidohydrolase (EC 3.5.1.38, 3.5.1.2), encoded by KMAKEL_18050.

L-glutamate biosynthesis I
- H2O + L-Glutamine => NH3 + L-Glutamate in the cytosol. L-Glutamine amidohydrolase (EC 3.5.1.38, 3.5.1.2), encoded by KMAKEL_18050.
- H2O + D-Glutamine => NH3 + D-Glutamate in the cytosol. D-Glutamine amidohydrolase (EC 3.5.1.38, 3.5.1.2), encoded by KMAKEL_18050.

trans-4-hydroxy-L-proline degradation II
- H2O + NADP + 2,5-Dioxopentanoate <=> 2 H+ + 2-Oxoglutarate + NADPH in the cytosol. 2,5-dioxopentanoate:NADP+ 5-oxidoreductase (EC 1.2.1.3, 1.1.1.70), encoded by KMAKEL_18435 or KMAKEL_18440.

D-galacturonate degradation II
- H2O + NADP + 2,5-Dioxopentanoate <=> 2 H+ + 2-Oxoglutarate + NADPH in the cytosol. 2,5-dioxopentanoate:NADP+ 5-oxidoreductase (EC 1.2.1.3, 1.1.1.70), encoded by KMAKEL_18435 or KMAKEL_18440.

D-galactarate degradation II
- H2O + NADP + 2,5-Dioxopentanoate <=> 2 H+ + 2-Oxoglutarate + NADPH in the cytosol. 2,5-dioxopentanoate:NADP+ 5-oxidoreductase (EC 1.2.1.3, 1.1.1.70), encoded by KMAKEL_18435 or KMAKEL_18440.

D-glucarate degradation II
- H2O + NADP + 2,5-Dioxopentanoate <=> 2 H+ + 2-Oxoglutarate + NADPH in the cytosol. 2,5-dioxopentanoate:NADP+ 5-oxidoreductase (EC 1.2.1.3, 1.1.1.70), encoded by KMAKEL_18435 or KMAKEL_18440.

D-glucuronate degradation II
- H2O + NADP + 2,5-Dioxopentanoate <=> 2 H+ + 2-Oxoglutarate + NADPH in the cytosol. 2,5-dioxopentanoate:NADP+ 5-oxidoreductase (EC 1.2.1.3, 1.1.1.70), encoded by KMAKEL_18435 or KMAKEL_18440.

L-arabinose degradation III
- H2O + NADP + 2,5-Dioxopentanoate <=> 2 H+ + 2-Oxoglutarate + NADPH in the cytosol. 2,5-dioxopentanoate:NADP+ 5-oxidoreductase (EC 1.2.1.3, 1.1.1.70), encoded by KMAKEL_18435 or KMAKEL_18440.
- L-Arabinonate => H2O + 2-Dehydro-3-deoxy-L-pentonate in the cytosol. L-Arabinonate hydro-lyase (EC 4.2.1.25), encoded by KMAKEL_18090.

D-xylose degradation III
- H2O + NADP + 2,5-Dioxopentanoate <=> 2 H+ + 2-Oxoglutarate + NADPH in the cytosol. 2,5-dioxopentanoate:NADP+ 5-oxidoreductase (EC 1.2.1.3, 1.1.1.70), encoded by KMAKEL_18435 or KMAKEL_18440.
- D-Xylonate => H2O + 2-Dehydro-3-deoxy-D-xylonate in the cytosol. D-Xylonate hydro-lyase (EC 4.2.1.82), encoded by KMAKEL_18090.

D-xylose degradation V
- H2O + NADP + 2,5-Dioxopentanoate <=> 2 H+ + 2-Oxoglutarate + NADPH in the cytosol. 2,5-dioxopentanoate:NADP+ 5-oxidoreductase (EC 1.2.1.3, 1.1.1.70), encoded by KMAKEL_18435 or KMAKEL_18440.
- D-Xylonate => H2O + 2-Dehydro-3-deoxy-D-xylonate in the cytosol. D-Xylonate hydro-lyase (EC 4.2.1.82), encoded by KMAKEL_18090.

D-arabinose degradation III
- H2O + NADP + 2,5-Dioxopentanoate <=> 2 H+ + 2-Oxoglutarate + NADPH in the cytosol. 2,5-dioxopentanoate:NADP+ 5-oxidoreductase (EC 1.2.1.3, 1.1.1.70), encoded by KMAKEL_18435 or KMAKEL_18440.

L-lyxonate degradation
- H2O + NADP + 2,5-Dioxopentanoate <=> 2 H+ + 2-Oxoglutarate + NADPH in the cytosol. 2,5-dioxopentanoate:NADP+ 5-oxidoreductase (EC 1.2.1.3, 1.1.1.70), encoded by KMAKEL_18435 or KMAKEL_18440.

oxalate degradation IV
- 2 H+ + O2 + Oxalate => 2 CO2 + H2O2 in the cytosol. oxalate:oxygen oxidoreductase (EC 1.2.3.4), encoded by KMAKEL_06600 or KMAKEL_11590.

purine nucleobases degradation I (anaerobic)
- ATP + Acetate <=> ADP + Acetylphosphate in the cytosol. ATP:acetate phosphotransferase (EC 2.7.2.1), encoded by KMAKEL_00475.
- H+ + H2O + Guanine => NH3 + XAN in the cytosol. Guanine aminohydrolase (EC 3.5.4.3), encoded by KMAKEL_05615.

glycine degradation (Stickland reaction)
- ATP + Acetate <=> ADP + Acetylphosphate in the cytosol. ATP:acetate phosphotransferase (EC 2.7.2.1), encoded by KMAKEL_00475.

L-alanine degradation I
- L-Alanine <=> D-Alanine in the cytosol. alanine racemase (EC 5.1.1.10, 5.1.1.1), encoded by KMAKEL_16170.

ansatrienin biosynthesis
- L-Alanine <=> D-Alanine in the cytosol. alanine racemase (EC 5.1.1.10, 5.1.1.1), encoded by KMAKEL_16170.

PWY-8072
- L-Alanine <=> D-Alanine in the cytosol. alanine racemase (EC 5.1.1.10, 5.1.1.1), encoded by KMAKEL_16170.

UDP-N-acetyl-D-galactosamine biosynthesis I
- UDP-N-acetylglucosamine <=> UDP-N-acetyl-D-galactosamine in the cytosol. UDP-N-acetyl-D-glucosamine 4-epimerase (EC 5.1.3.7), encoded by KMAKEL_04515.

teichuronic acid biosynthesis (B. subtilis 168)
- UDP-N-acetylglucosamine <=> UDP-N-acetyl-D-galactosamine in the cytosol. UDP-N-acetyl-D-glucosamine 4-epimerase (EC 5.1.3.7), encoded by KMAKEL_04515.

6-hydroxymethyl-dihydropterin diphosphate biosynthesis III (Chlamydia)
- 3 H2O + GTP => 3 H+ + PPi + Formate + 2,5-Diamino-6-(5'-phosphoribosylamino)-4-pyrimidineone in the cytosol. GTP 7,8-8,9-dihydrolase (diphosphate-forming) (EC 3.5.4.25), encoded by KMAKEL_15900.

aminopropylcadaverine biosynthesis
- H+ + L-Lysine => CO2 + Cadaverine in the cytosol. L-lysine carboxy-lyase (cadaverine-forming) (EC 4.1.1.18), no gene assigned.

PWY0-1601
- H+ + L-Lysine => CO2 + Cadaverine in the cytosol. L-lysine carboxy-lyase (cadaverine-forming) (EC 4.1.1.18), no gene assigned.

lupanine biosynthesis
- H+ + L-Lysine => CO2 + Cadaverine in the cytosol. L-lysine carboxy-lyase (cadaverine-forming) (EC 4.1.1.18), no gene assigned.

desferrioxamine E biosynthesis
- H+ + L-Lysine => CO2 + Cadaverine in the cytosol. L-lysine carboxy-lyase (cadaverine-forming) (EC 4.1.1.18), no gene assigned.

desferrioxamine B biosynthesis
- H+ + L-Lysine => CO2 + Cadaverine in the cytosol. L-lysine carboxy-lyase (cadaverine-forming) (EC 4.1.1.18), no gene assigned.

bisucaberin biosynthesis
- H+ + L-Lysine => CO2 + Cadaverine in the cytosol. L-lysine carboxy-lyase (cadaverine-forming) (EC 4.1.1.18), no gene assigned.

ectoine biosynthesis
- ATP + L-Aspartate <=> ADP + 4-Phospho-L-aspartate in the cytosol. ATP:L-aspartate 4-phosphotransferase (EC 2.7.2.4), encoded by KMAKEL_11755.
- Phosphate + NADP + L-Aspartate4-semialdehyde <=> H+ + NADPH + 4-Phospho-L-aspartate in the cytosol. L-Aspartate-4-semialdehyde:NADP+ oxidoreductase (phosphorylating) (EC 1.2.1.11), encoded by KMAKEL_01320.

3-dehydroquinate biosynthesis II (archaea)
- ATP + L-Aspartate <=> ADP + 4-Phospho-L-aspartate in the cytosol. ATP:L-aspartate 4-phosphotransferase (EC 2.7.2.4), encoded by KMAKEL_11755.
- Phosphate + NADP + L-Aspartate4-semialdehyde <=> H+ + NADPH + 4-Phospho-L-aspartate in the cytosol. L-Aspartate-4-semialdehyde:NADP+ oxidoreductase (phosphorylating) (EC 1.2.1.11), encoded by KMAKEL_01320.

spermidine biosynthesis II
- ATP + L-Aspartate <=> ADP + 4-Phospho-L-aspartate in the cytosol. ATP:L-aspartate 4-phosphotransferase (EC 2.7.2.4), encoded by KMAKEL_11755.
- Phosphate + NADP + L-Aspartate4-semialdehyde <=> H+ + NADPH + 4-Phospho-L-aspartate in the cytosol. L-Aspartate-4-semialdehyde:NADP+ oxidoreductase (phosphorylating) (EC 1.2.1.11), encoded by KMAKEL_01320.

norspermidine biosynthesis
- ATP + L-Aspartate <=> ADP + 4-Phospho-L-aspartate in the cytosol. ATP:L-aspartate 4-phosphotransferase (EC 2.7.2.4), encoded by KMAKEL_11755.
- Phosphate + NADP + L-Aspartate4-semialdehyde <=> H+ + NADPH + 4-Phospho-L-aspartate in the cytosol. L-Aspartate-4-semialdehyde:NADP+ oxidoreductase (phosphorylating) (EC 1.2.1.11), encoded by KMAKEL_01320.

grixazone biosynthesis
- ATP + L-Aspartate <=> ADP + 4-Phospho-L-aspartate in the cytosol. ATP:L-aspartate 4-phosphotransferase (EC 2.7.2.4), encoded by KMAKEL_11755.
- Phosphate + NADP + L-Aspartate4-semialdehyde <=> H+ + NADPH + 4-Phospho-L-aspartate in the cytosol. L-Aspartate-4-semialdehyde:NADP+ oxidoreductase (phosphorylating) (EC 1.2.1.11), encoded by KMAKEL_01320.

L-methionine biosynthesis IV
- ATP + L-Aspartate <=> ADP + 4-Phospho-L-aspartate in the cytosol. ATP:L-aspartate 4-phosphotransferase (EC 2.7.2.4), encoded by KMAKEL_11755.
- Phosphate + NADP + L-Aspartate4-semialdehyde <=> H+ + NADPH + 4-Phospho-L-aspartate in the cytosol. L-Aspartate-4-semialdehyde:NADP+ oxidoreductase (phosphorylating) (EC 1.2.1.11), encoded by KMAKEL_01320.

platensimycin biosynthesis
- ATP + L-Aspartate <=> ADP + 4-Phospho-L-aspartate in the cytosol. ATP:L-aspartate 4-phosphotransferase (EC 2.7.2.4), encoded by KMAKEL_11755.
- Phosphate + NADP + L-Aspartate4-semialdehyde <=> H+ + NADPH + 4-Phospho-L-aspartate in the cytosol. L-Aspartate-4-semialdehyde:NADP+ oxidoreductase (phosphorylating) (EC 1.2.1.11), encoded by KMAKEL_01320.

cremeomycin biosynthesis
- ATP + L-Aspartate <=> ADP + 4-Phospho-L-aspartate in the cytosol. ATP:L-aspartate 4-phosphotransferase (EC 2.7.2.4), encoded by KMAKEL_11755.
- Phosphate + NADP + L-Aspartate4-semialdehyde <=> H+ + NADPH + 4-Phospho-L-aspartate in the cytosol. L-Aspartate-4-semialdehyde:NADP+ oxidoreductase (phosphorylating) (EC 1.2.1.11), encoded by KMAKEL_01320.

PWY-6559-2
- ATP + L-Aspartate <=> ADP + 4-Phospho-L-aspartate in the cytosol. ATP:L-aspartate 4-phosphotransferase (EC 2.7.2.4), encoded by KMAKEL_11755.
- Phosphate + NADP + L-Aspartate4-semialdehyde <=> H+ + NADPH + 4-Phospho-L-aspartate in the cytosol. L-Aspartate-4-semialdehyde:NADP+ oxidoreductase (phosphorylating) (EC 1.2.1.11), encoded by KMAKEL_01320.

L-asparagine biosynthesis I
- NH3 + ATP + L-Aspartate => 2 H+ + AMP + PPi + L-Asparagine in the cytosol. L-Aspartate:ammonia ligase (AMP-forming) (EC 6.3.1.1), encoded by KMAKEL_12500 or KMAKEL_12515 or KMAKEL_12740.
- H2O + ATP + L-Glutamine + L-Aspartate => 2 H+ + L-Glutamate + AMP + PPi + L-Asparagine in the cytosol. L-aspartate:L-glutamine amido-ligase (AMP-forming) (EC 6.3.5.4), encoded by KMAKEL_12500 or KMAKEL_12515.

L-asparagine biosynthesis II
- NH3 + ATP + L-Aspartate => 2 H+ + AMP + PPi + L-Asparagine in the cytosol. L-Aspartate:ammonia ligase (AMP-forming) (EC 6.3.1.1), encoded by KMAKEL_12500 or KMAKEL_12515 or KMAKEL_12740.

L-aspartate degradation II (aerobic)
- L-Aspartate => NH3 + Fumarate in the cytosol. L-Aspartate ammonia-lyase (EC 4.3.1.1), encoded by KMAKEL_05965.

L-aspartate degradation III (anaerobic)
- L-Aspartate => NH3 + Fumarate in the cytosol. L-Aspartate ammonia-lyase (EC 4.3.1.1), encoded by KMAKEL_05965.

PWY-8419
- L-Aspartate => NH3 + Fumarate in the cytosol. L-Aspartate ammonia-lyase (EC 4.3.1.1), encoded by KMAKEL_05965.

5,6-dimethylbenzimidazole biosynthesis I (aerobic)
- Riboflavin + ATP => H+ + ADP + FMN in the cytosol. ATP:riboflavin 5'-phosphotransferase (EC 2.7.1.26), encoded by KMAKEL_01545.

roseoflavin biosynthesis
- Riboflavin + ATP => H+ + ADP + FMN in the cytosol. ATP:riboflavin 5'-phosphotransferase (EC 2.7.1.26), encoded by KMAKEL_01545.

L-arginine degradation X (arginine monooxygenase pathway)
- O2 + L-Arginine => CO2 + H2O + 4-Guanidinobutanamide in the cytosol. L-Arginine:oxygen 2-oxidoreductase (decarboxylating) (EC 1.13.12.1), encoded by KMAKEL_05950.

L-arginine degradation IV (arginine decarboxylase/agmatine deiminase pathway)
- H+ + L-Arginine => CO2 + Agmatine in the cytosol. L-arginine carboxy-lyase (agmatine-forming) (EC 4.1.1.19), encoded by KMAKEL_05950 or KMAKEL_07930.

putrescine biosynthesis II
- H+ + L-Arginine => CO2 + Agmatine in the cytosol. L-arginine carboxy-lyase (agmatine-forming) (EC 4.1.1.19), encoded by KMAKEL_05950 or KMAKEL_07930.

arginine dependent acid resistance
- H+ + L-Arginine => CO2 + Agmatine in the cytosol. L-arginine carboxy-lyase (agmatine-forming) (EC 4.1.1.19), encoded by KMAKEL_05950 or KMAKEL_07930.

L-arginine degradation III (arginine decarboxylase/agmatinase pathway)
- H+ + L-Arginine => CO2 + Agmatine in the cytosol. L-arginine carboxy-lyase (agmatine-forming) (EC 4.1.1.19), encoded by KMAKEL_05950 or KMAKEL_07930.

putrescine biosynthesis I
- H+ + L-Arginine => CO2 + Agmatine in the cytosol. L-arginine carboxy-lyase (agmatine-forming) (EC 4.1.1.19), encoded by KMAKEL_05950 or KMAKEL_07930.

spermidine biosynthesis III
- H+ + L-Arginine => CO2 + Agmatine in the cytosol. L-arginine carboxy-lyase (agmatine-forming) (EC 4.1.1.19), encoded by KMAKEL_05950 or KMAKEL_07930.

UTP and CTP dephosphorylation II
- NH3 + ATP + UTP => 2 H+ + ADP + Phosphate + CTP in the cytosol. UTP:ammonia ligase(ADP-forming) (EC 6.3.4.2), encoded by KMAKEL_01175.
- H2O + ATP + L-Glutamine + UTP => 2 H+ + ADP + Phosphate + L-Glutamate + CTP in the cytosol. UTP:L-glutamine amido-ligase (ADP-forming) (EC 6.3.4.2), encoded by KMAKEL_01175.

UTP and CTP dephosphorylation I
- NH3 + ATP + UTP => 2 H+ + ADP + Phosphate + CTP in the cytosol. UTP:ammonia ligase(ADP-forming) (EC 6.3.4.2), encoded by KMAKEL_01175.
- H2O + ATP + L-Glutamine + UTP => 2 H+ + ADP + Phosphate + L-Glutamate + CTP in the cytosol. UTP:L-glutamine amido-ligase (ADP-forming) (EC 6.3.4.2), encoded by KMAKEL_01175.

indole-3-acetate biosynthesis II
- 2-Oxoglutarate + L-Tryptophan <=> L-Glutamate + Indolepyruvate in the cytosol. L-Tryptophan:2-oxoglutarate aminotransferase (EC 2.6.1.1, 2.6.1.57, 2.6.1.27), encoded by KMAKEL_08250.
- 2-Oxoglutarate + 5-Hydroxy-L-tryptophan <=> L-Glutamate + 5-Hydroxyindolepyruvate in the cytosol. 5-Hydroxy-L-tryptophan:2-oxoglutarate aminotransferase (EC 2.6.1.1, 2.6.1.57, 2.6.1.27), encoded by KMAKEL_08250.